iMM904_peroxisome_gpd1-updated_fbc2 (silicolife/yeastchassis), a genome-scale metabolic model of Saccharomyces cerevisiae S288C: subsystems with one or two reactions

Starch and Sucrose Metabolism
- 1 3 beta D Glucan + H2O -> D Glucose in the cytosol. Endo 1 3 beta glucan glucohydrase (EC 3.2.1.58), encoded by BGL2 [YGR282C].
- 1 3 beta D Glucan + H2O -> D Glucose in the extra_organism. Exo 1 3 beta glucan glucohydrase (EC 3.2.1.58), encoded by EXG2 [YDR261C] or EXG1 [YLR300W] or SPR1 [YOR190W].

Transport  Mithochondria
- 2 Oxoglutarate [cytosol] + Citrate [mitochondria] <-> Citrate [cytosol] + 2 Oxoglutarate [mitochondria]. alpha ketoglutarateCitrate transporter, no gene assigned.
- 2 Oxoglutarate [cytosol] + L Malate [mitochondria] <-> L Malate [cytosol] + 2 Oxoglutarate [mitochondria]. alpha ketoglutarateCitrate transporter, no gene assigned.

Asparagine metabolism
- L Asparagine + H2O -> L Aspartate + Ammonium in the cytosol. L asparaginase (EC 3.5.1.1), encoded by ASP1 [YDR321W].
- L Asparagine + H2O -> L Aspartate + Ammonium in the extra_organism. L asparaginase extracellular (EC 3.5.1.1), encoded by ASP3-1 [YLR155C] or ASP3-2 [YLR157C] or ASP3-3 [YLR158C] or ASP3-4 [YLR160C].

Methane Metabolism
- S Formylglutathione + H2O <-> Formate + Reduced glutathione + H in the cytosol. S Formylglutathione hydralase (EC 3.1.2.12), encoded by YJL068C.
- Formate + NAD+ -> CO2 + Nicotinamide adenine dinucleotide reduced in the cytosol. formate dehydrogenase (EC 1.2.1.2), encoded by FDH1 [YOR388C] or FDH2 [YPL275W] or YPL276W.

Anaplerotic Reactions
- Acetyl CoA + Glyoxylate + H2O -> CoA + H + L Malate in the cytosol. malate synthase (EC 4.1.3.2), encoded by DAL7 [YIR031C] or MLS1 [YNL117W].

Taurine Metabolism
- 2 Oxoglutarate + O2 + Taurine -> Aminoacetaldehyde + CO2 + H + Sulfite + Succinate in the cytosol. Taurine dioxygenase (EC 1.14.11.17), encoded by JLP1 [YLL057C].